Cardiolipin Biosynthesis CL(16:0/19:0/20:0/a-21:0) (SMP0637684)

Organism: Rattus norvegicus
Category: Metabolite Pathway / Metabolic
Propagated by homology from SMP0206827

Description:
Cardiolipin (CL) is an important component of the inner mitochondrial membrane where it constitutes about 20% of the total lipid composition. It is essential for the optimal function of numerous enzymes that are involved in mitochondrial energy metabolism (Wikipedia). Cardiolipin biosynthesis occurs mainly in the mitochondria, but there also exists an alternative synthesis route for CDP-diacylglycerol that takes place in the endoplasmic reticulum. This second route may supplement this pathway. All membrane-localized enzymes are coloured dark green in the image. First, dihydroxyacetone phosphate (or glycerone phosphate) from glycolysis is used by the cytosolic enzyme glycerol-3-phosphate dehydrogenase [NAD(+)] to synthesize sn-glycerol 3-phosphate. Second, the mitochondrial outer membrane enzyme glycerol-3-phosphate acyltransferase esterifies an acyl-group to the sn-1 position of sn-glycerol 3-phosphate to form 1-acyl-sn-glycerol 3-phosphate (lysophosphatidic acid or LPA). Third, the enzyme 1-acyl-sn-glycerol-3-phosphate acyltransferase converts LPA into phosphatidic acid (PA or 1,2-diacyl-sn-glycerol 3-phosphate) by esterifying an acyl-group to the sn-2 position of the glycerol backbone. PA is then transferred to the inner mitochondrial membrane to continue cardiolipin synthesis. Fourth, magnesium-dependent phosphatidate cytidylyltransferase catalyzes the conversion of PA into CDP-diacylglycerol. Fifth, CDP-diacylglycerol--glycerol-3-phosphate 3-phosphatidyltransferase synthesizes phosphatidylglycerophosphate (PGP). Sixth, phosphatidylglycerophosphatase and protein-tyrosine phosphatase dephosphorylates PGP to form phosphatidylglycerol (PG). Last, cardiolipin synthase catalyzes the synthesis of cardiolipin by transferring a phosphatidyl group from a second CDP-diacylglycerol to PG. It requires a divalent metal cation cofactor.

References:
PMID 15057822, PMID 22673903, PMID 15489334, PMID 15632090